Path2Models BMID000000140593: Arachidonic acid metabolism
Organism: Pusillimonas sp. (strain T7-7)
3 reactions and 3 genes.
The model assigns no subsystems; reactions are grouped by the KEGG pathway of their KEGG reaction, so a group may be only a fragment of its pathway. Arrows are two-way because the pipeline did not curate directions.

- 15(S)-HPETE(1-) + 2 glutathione <-> glutathione disulfide(2-) + H2O + 15(S)-HETE(1-) in the intracellular. Glutathione: 15-HPETE oxidoreductase (EC 1.11.1.9), encoded by PT7_1064.
- 2 glutathione + 5(S)-HPTE <-> glutathione disulfide(2-) + H2O + 5-hydroxy-6E,8Z,11Z,14Z-icosatetraenoate in the intracellular. Glutathione: 5-HPETE oxidoreductase (EC 1.11.1.9), encoded by PT7_1064.
- H(+) + an L-amino acid + leukotriene C4 <-> 5-L-glutamyl amino acid + leukotriene D4 in the intracellular. (5-Glutamyl)-peptide:amino-acid 5-glutamyltransferase (EC 2.3.2.2), encoded by PT7_2036 or PT7_2114.